Reactions with no subsystem in an organism that the file does not name (part 3 of 3)
Subsystem of halo_metacycmodel_50 (Halo-GEM), a genome-scale metabolic model of an organism that the file does not name. It holds 481 reactions and 637 genes.

295. transport of beta-D-galactofuranose (TRANS-RXN0-492)
   ATP + H2O → ADP + H+ + phosphate  (system)
   Genes: g1510 or g1511

296. transport of L-valine (ABC-36-RXN), EC 7.4.2.2
   ATP + H2O → ADP + H+ + phosphate  (system)
   Genes: g0246 or g0247 or g0249 or g0250 or g1709 or g1710 or g1712 or g2094 or g2096 or g2097 or g2098

297. transport of adenine (TRANS-RXN0-447)
   ⇌
   Genes: g2281 or g3667

298. maltose ABC transporter (ABC-16-RXN), EC 7.5.2.1
   ATP + H2O → ADP + H+ + phosphate  (system)
   Genes: g0168 or g2497 or g3001 or g3002 or g3054 or g3403 or g3405 or g3413 or g3424 or g3425 or g3426

299. norfloxacin:Na+ antiport (TRANS-RXN-347)
   ⇌
   Genes: g3291

300. L-cysteine exporter (RXN0-3)
   ATP + H2O → ADP + H+ + phosphate  (system)
   Genes: g3708 or g3709

301. L-phenylalanine transport;transport of L-phenylalanine (TRANS-RXN-312), EC 7.4.2.2
   ATP + H2O → ADP + H+ + phosphate  (system)
   Genes: g0246 or g0247 or g0249 or g0250 or g1709 or g1710 or g1712 or g2094 or g2096 or g2097 or g2098

302. inosine:H+ antiporter (RXN0-18)
   ⇌
   Genes: g2298

303. L-homoserine:H+ antiporter (TRANS-RXN-242)
   ⇌
   Genes: g0220 or g0418 or g0764 or g0858 or g1035 or g2966 or g3512

304. dimethylaniline monooxygenase (1.14.13.8-RXN), EC 1.14.13.8
   NADPH + N,N-dimethylaniline + oxygen + H+ → NADP+ + N,N-dimethylaniline-N-oxide + H2O  (system)
   Genes: g3530

305. methamphetamine N-monooxygenase (RXN-19393), EC 1.14.13.8
   methamphetamine + NADPH + oxygen → N-methyl-N-[(2S)-1-phenylpropan-2-yl]hydroxylamine + NADP+ + H2O  (system)
   Genes: g3530

306. N-methyl-N-[(2S)-1-phenylpropan-2-yl]hydroxylamine N-monooxygenase (RXN-19394), EC 1.14.13.8
   N-methyl-N-[(2S)-1-phenylpropan-2-yl]hydroxylamine + NADPH + oxygen + H+ → (Z)-methyl(oxido)(1-phenylpropan-2-ylidene)azanium + NADP+ + 2 H2O  (system)
   Genes: g3530

307. amphetamine N-monooxygenase (RXN-19391), EC 1.14.13.8
   Amphetamine + NADPH + oxygen → N-(1-phenylpropan-2-yl)hydroxylamine + NADP+ + H2O  (system)
   Genes: g3530

308. N-(1-phenylpropan-2-yl)hydroxylamine N-monooxygenase (RXN-19392), EC 1.14.13.8
   N-(1-phenylpropan-2-yl)hydroxylamine + NADPH + oxygen + H+ → (E)-N-(1-phenylpropan-2-ylidene)hydroxylamine + NADP+ + 2 H2O  (system)
   Genes: g3530

309. transport of L-glutamate (ABC-13-RXN), EC 7.4.2.1
   ATP + H2O → ADP + H+ + phosphate  (system)
   Genes: g0466 or g1746 or g1747 or g1748

310. Zn2+:H+ antiporter (TRANS-RXN0-200)
   ⇌
   Genes: g1884

311. glycolate:cation symporter (RXN0-5111)
   ⇌
   Genes: g1123

312. cob(I)yrinic acid a,c-diamide adenosyltransferase;cobinamide adenosyltransferase (RXN-19339), EC 2.5.1.17
   2 ATP + 2 cob(II)yrinate a,c-diamide + Reduced-Flavoproteins → 2 adenosyl-cob(III)yrinate a,c-diamide + Oxidized-Flavoproteins + 2 triphosphate + 2 H+  (system)
   Genes: g0424 or g3456

313. cobalamin adenosyltransferase (RXN-19335), EC 2.5.1.17
   2 ATP + 2 cob(II)alamin + Reduced-Flavoproteins → 2 adenosylcobalamin + Oxidized-Flavoproteins + 2 triphosphate + 2 H+  (system)
   Genes: g0424 or g1106 or g3456

314. ethidium efflux pump (TRANS-RXN-359)
   →
   Genes: g3009 or g3012 or g3177

315. canavanine exporter (TRANS-RXN-325)
   →
   Genes: g2817

316. transport of ferric coprogen (RXN0-1702)
   →
   Genes: g0297 or g1700 or g3891 or g3892

317. L-cystine ABC transporter (TRANS-RXN0-593)
   ATP + H2O → ADP + H+ + phosphate  (system)
   Genes: g0735 or g1343 or g1344 or g1345 or g3625

318. transport of L-aspartate;L-aspartate:H+ symporter;aspartate transport (TRANS-RXN-122A)
   ⇌
   Genes: g3218

319. maltotriose ABC transporter (TRANS-RXN0-503), EC 7.5.2.1
   ATP + H2O → ADP + H+ + phosphate  (system)
   Genes: g0168 or g2497 or g3001 or g3002 or g3054 or g3403 or g3405 or g3413 or g3424 or g3425 or g3426

320. Transport of a dipeptide (ABC-8-RXN)
   ATP + H2O → ADP + H+ + phosphate  (system)
   Genes: g2641 or g3066 or g3545 or g3547 or g3548 or g3549

321. transport of ferric enterobactin (ABC-10-RXN)
   ATP + H2O → ADP + H+ + phosphate  (system)
   Genes: g0114 or g0947 or g0948 or g0949 or g1702 or g1703

322. L-valine exporter (TRANS-RXN0-269)
   ⇌
   Genes: g0899

323. transport of L-aspartate (TRANS-RXN0-222), EC 7.4.2.1
   ATP + H2O → ADP + H+ + phosphate  (system)
   Genes: g0466 or g1746 or g1747 or g1748

324. L-threonine:H+ antiport;L-threonine:H+ antiporter (TRANS-RXN0-0244)
   ⇌
   Genes: g0220 or g0418 or g0764 or g0858 or g1035 or g2966 or g3512

325. decanoate efflux pump (TRANS-RXN-356)
   →
   Genes: g3009 or g3012 or g3177

326. bicozamycin:H+ antiporter (TRANS-RXN-340)
   ⇌
   Genes: g1652 or g2768 or g3264

327. dTDP-4-amino-2,3,4,6-tetradeoxy-D-glucose N,N-dimethyltransferase (RXN-17384), EC 2.1.1.324
   dTDP-4-amino-2,3,4,6-tetradeoxy-alpha-D-erythro-hexopyranose + 2 S-Adenosyl-L-methionine → 2 S-adenosyl-L-homocysteine + dTDP-alpha-D-forosamine + 2 H+  (system)
   Genes: g3509

328. 3-pentenoate-CoA ligase (RXN-19195), EC 6.2.1.2
   ATP + CoA + 3-pentenoate → AMP + 3-pentenoyl-CoA + diphosphate  (system)
   Genes: g2510 or g2963

329. pentanoate-CoA ligase (RXN-19194), EC 6.2.1.2
   ATP + CoA + pentanoate → AMP + pentanoyl-CoA + diphosphate  (system)
   Genes: g2510 or g2963

330. butanoate-CoA ligase (RXN-19193), EC 6.2.1.2
   ATP + butanoate + CoA → AMP + butanoyl-CoA + diphosphate  (system)
   Genes: g2510 or g2963

331. acetate:cation symporter (RXN0-1981)
   ⇌
   Genes: g1123

332. transport of ferric citrate (RXN0-1684)
   →
   Genes: g0297 or g3891 or g3892

333. D-glucosamine PTS permease (TRANS-RXN-167A), EC 2.7.1.191
   GLUM + Hpr-pi-phospho-L-histidines → D-Glucosamine phosphate + -His-  (system)
   Genes: g3045

334. Mg2+ transporter (TRANS-RXN-141)
   →
   Genes: g0816

335. xanthine:H+ symporter XanQ;xanthine:H+ symporter XanP (RXN-5076)
   ⇌
   Genes: g3351

336. putrescine/spermidine ABC transporter;transport of putresince (ABC-25-RXN)
   ATP + H2O → ADP + H+ + phosphate  (system)
   Genes: g1247 or g1401 or g1520 or g1521 or g3170 or g3171 or g3172 or g3173 or g3317

337. transport of cobinamide (TRANS-RXN0-283)
   →
   Genes: g0297 or g2798 or g3891 or g3892

338. serine/threonine:Na+ symporter (RXN0-4083)
   ⇌
   Genes: g0897

339. novobiocin efflux pump (TRANS-RXN-353)
   →
   Genes: g0612 or g0953 or g3009 or g3176

340. ferric coprogen ABC transporter (TRANS-RXN-297)
   ATP + H2O → ADP + H+ + phosphate  (system)
   Genes: g1501 or g1768 or g2161 or g2810 or g2816

341. guanosine:H+ antiporter (RXN0-22)
   ⇌
   Genes: g2298

342. O-acetyl-L-serine exporter;export of O-acetyl-L-serine (RXN0-1923)
   →
   Genes: g1082 or g1230

343. deoxyribodipyrimidine photolyase (RXN-19026), EC 4.1.99.3
   DNA-deoxycytidine-dimer + hn → 2 Cytidine-In-Single-Stranded-DNAs  (system)
   Genes: g2086

344. deoxyribodipyrimidine photolyase (RXN-19025), EC 4.1.99.3
   DNA-thymidine-dimer + hn → 2 DNA-thymidines  (system)
   Genes: g2086

345. L-glutamate:H+ symporter (TRANS-RXN-162)
   ⇌
   Genes: g3218

346. uracil:H+ symporter;uracil:H+ symporter UraA (TRANS-RXN-132)
   ⇌
   Genes: g3672

347. pantothenate:Na+ symporter (TRANS-RXN-117)
   ⇌
   Genes: g2942

348. choline:H+ antiporter (TRANS-RXN0-533)
   ⇌
   Genes: g1219

349. Fe2+:H+ antiporter (RXN0-6)
   ⇌
   Genes: g1884

350. vitamin B12 ABC transporter (ABC-5-RXN)
   ATP + H2O → ADP + H+ + phosphate  (system)
   Genes: g1500 or g3445 or g3446

351. p-aminobenzoyl glutamate:H+ symporter (TRANS-RXN0-452)
   ⇌
   Genes: g0975

352. acireductone synthase (3.1.3.77-RXN), EC 3.1.3.77
   5-(methylsulfanyl)-2,3-dioxopentyl 1-phosphate + H2O → 1,2-dihydroxy-5-(methylsulfanyl)pent-1-en-3-one + H+ + phosphate  (system)
   Genes: g1394

353. nickel ABC transporter (ABC-20-RXN)
   ATP + H2O → ADP + H+ + phosphate  (system)
   Genes: g2538 or g2643 or g3063 or g3065 or g3067

354. export of Cu+ (TRANS-RXN0-280)
   →
   Genes: g1059

355. transport of N-acetyl-beta-D-glucosamine(anhydrous)-N-acetylmuramate (TRANS-RXN0-258)
   ⇌
   Genes: g0195

356. Cu+ exporting P-type ATPase (TRANS-RXN0-207)
   ATP + H2O → ADP + H+ + phosphate  (system)
   Genes: g1114 or g2411 or g3347

357. methionine transport (RXN0-4522)
   ATP + H2O → ADP + H+ + phosphate  (system)
   Genes: g2435 or g3663 or g3664 or g3665 or g3762

358. dihydroneopterin epimerase;7,8-dihydroneopterin epimerase (RXN-10856), EC 5.1.99.8
   7,8-dihydroneopterin ⇌ 7,8-dihydromonapterin  (system)
   Genes: g0981
   Evidence: PMID 15107504

359. cefoperazone ABC exporter (TRANS-RXN-366), EC 7.6.2.2
   ATP + H2O → ADP + H+ + phosphate  (system)
   Genes: g1369 or g3106

360. transport of cob(I)alamin (RXN0-1565)
   →
   Genes: g0297 or g2798 or g3891 or g3892

361. transport of poly-beta-1,6-N-acetyl-D-glucosamine (TRANS-RXN0-549)
   →
   Genes: g3867

362. L-methionine S-oxide transport (TRANS-RXN0-511)
   ATP + H2O → ADP + H+ + phosphate  (system)
   Genes: g2435 or g3663 or g3664 or g3665 or g3762

363. sulfadiazine:H+ antiporter (TRANS-RXN0-493)
   ⇌
   Genes: g1219

364. choline:H+ symporter (TRANS-RXN-99)
   ⇌
   Genes: g0486 or g0964 or g1065 or g1213 or g1720 or g1724 or g2350 or g2832

365. L-arabinose exporter (TRANS-RXN-40)
   ⇌
   Genes: g1862

366. nalidixate efflux pump (TRANS-RXN-363)
   →
   Genes: g3009

367. tetraphenylphosphonium:Na+ antiport (TRANS-RXN-348)
   ⇌
   Genes: g3291

368. beta-alanine amide amidase (RXN-10760), EC 3.5.1.100
   beta-alaninamide + H2O → ammonium + beta-alanine  (system)
   Genes: g0907 or g1290

369. D-cystine ABC transporter (TRANS-RXN-290)
   ATP + H2O → ADP + H+ + phosphate  (system)
   Genes: g0735 or g1343 or g1344 or g1345 or g3625

370. (R,S)-piperazine-2-carboxamide amidase (RXN-10759), EC 3.5.1.100
   (R)-piperazine-2-carboxamide + H2O → ammonium + (R)-piperazine-2-carboxylate  (system)
   Genes: g0907 or g1290
   Evidence: PMID 15066183

371. long-chain fatty acid outer membrane porin bacteriophage T2 binding (RXN0-1802)
   →
   Genes: g2413

372. L-homoserine lactone:H+ antiport (TRANS-RXN-242A)
   ⇌
   Genes: g0220 or g0418 or g0764 or g0858 or g1035 or g2966 or g3512

373. homocystine ABC transporter (TRANS-RXN0-617)
   ATP + H2O → ADP + H+ + phosphate  (system)
   Genes: g0735 or g1343 or g1344 or g1345 or g3625

374. L-amino acid exporter (TRANS-RXN0-569)
   →
   Genes: g1051

375. uroporphyrinogen-III C-methyltransferase (RXN-13403), EC 2.1.1.107
   2 S-Adenosyl-L-methionine + uroporphyrinogen-III → 2 S-adenosyl-L-homocysteine + precorrin-2 + H+  (system)
   Genes: g2847 or g3651

376. djenkolate ABC transporter (TRANS-RXN0-508)
   ATP + H2O → ADP + H+ + phosphate  (system)
   Genes: g0735 or g1343 or g1344 or g1345 or g3625

377. transport of glycerol-3-phosphate (ABC-34-RXN)
   ATP + H2O → ADP + H+ + phosphate  (system)
   Genes: g0166 or g0167 or g0169 or g1383 or g1384 or g1385 or g1386 or g2190 or g2191 or g2192 or g2193 or g3000 or g3052 or g3053 or g3406

378. transport of a quarternary amine (RXN-8638)
   ATP + H2O → ADP + H+ + phosphate  (system)
   Genes: g0389 or g0961 or g0962

379. N-acetyl-D-glucosamine 1-kinase (RXN-18662), EC 2.7.1.162, 2.7.1.221
   ATP + N-Acetyl-D-glucosamine → ADP + N-acetyl-alpha-D-glucosamine 1-phosphate + H+  (system)
   Genes: g0990

380. gentamicin efflux pump (TRANS-RXN-360)
   →
   Genes: g1438 or g3009 or g3177

381. ethidium:2H+ antiport (TRANS-RXN-344)
   ⇌
   Genes: g1219

382. ferric dihyroxybenzoylserine outer membrane transporter (RXN0-1721)
   →
   Genes: g0951 or g0954

383. flavin mononucleotide (FMN) export (TRANS-RXN0-595)
   →
   Genes: g3852

384. maltotetraose ABC transporter (TRANS-RXN0-504), EC 7.5.2.1
   ATP + H2O → ADP + H+ + phosphate  (system)
   Genes: g0168 or g2497 or g3001 or g3002 or g3054 or g3403 or g3405 or g3413 or g3424 or g3425 or g3426

385. transport of ferric dicitrate (ABC-9-RXN)
   ATP + H2O → ADP + H+ + phosphate  (system)
   Genes: g3447 or g3450 or g3451

386. transport of GlcNAc-1,6-anhMurNAc-L-Ala-gamma-D-Glu-DAP-D-Ala (TRANS-RXN0-226)
   ⇌
   Genes: g0195

387. ABC complex for formation and release of holoCcmE (TRANS-RXN0-162)
   ATP + H2O → ADP + H+ + phosphate  (system)
   Genes: g2708 or g2709 or g2710 or g2712

388. enterobactin efflux pump (TRANS-RXN-357)
   →
   Genes: g3009 or g3012 or g3177

389. K+ transporter Kup;K+ transporter TrkH;K+ transporter TrkG (TRANS-RXN-3)
   ⇌
   Genes: g2571 or g3423

390. Co2+ transporter (TRANS-RXN-141A)
   →
   Genes: g0816

391. selenate ABC transporter;selenate  ABC transporter (TRANS-RXN0-478)
   ATP + H2O → ADP + H+ + phosphate  (system)
   Genes: g1084 or g3193 or g3194 or g3195 or g3196

392. thiosulfate ABC transporter (ABC-7-RXN)
   ATP + H2O → ADP + H+ + phosphate  (system)
   Genes: g1084 or g3193 or g3194 or g3195 or g3196

393. transport of proline (ABC-26-RXN)
   ATP + H2O → ADP + H+ + phosphate  (system)
   Genes: g0389 or g0961 or g0962

394. 7,8-dihydro-8-oxoguanine DNA glycosylase (RXN-18435), EC 3.2.2.23
   DNA-With-GO + H2O → 7,8-dihydro-8-oxoguanine + DNA with removed adenine mismatch leaving an AP site  (system)
   Genes: g2446

395. acriflavine efflux pump;acriflavin efflux pump (TRANS-RXN-354)
   →
   Genes: g3009 or g3012 or g3177

396. ferrichrome ABC transporter (TRANS-RXN-298)
   ATP + H2O → ADP + H+ + phosphate  (system)
   Genes: g1501 or g1768 or g2161 or g2810 or g2816

397. 4-hydroxybutanoyl-CoA oxidase (RXN-18383), EC 1.3.3.6
   4-hydroxybutanoyl-CoA + oxygen → hydrogen peroxide + 4-hydroxycrotonyl-CoA  (system)
   Genes: g2671
   Evidence: PMID 24497638

398. cysteine exporter;export of L-cysteine (RXN0-1924)
   →
   Genes: g1082 or g1230

399. calmodulin-stimulated calcium-ATPase;plastid envelope ATPase;calcium-transporting ATPase;plasma membrane calcium-transporting ATPase;plasma membrane Ca2+-ATPase (TRANS-RXN-194)
   ATP + H2O → ADP + H+ + phosphate  (system)
   Genes: g3938

400. transport of nitrite;nitrite transporter NirC (TRANS-RXN-137)
   →
   Genes: g0157

401. transport of tellurite (TRANS-RXN0-576)
   ⇌
   Genes: g1123
   Evidence: PMID 19368559

402. proline:Na+ symporter (TRANS-RXN-118)
   ⇌
   Genes: g3328 or g3330

403. lipoamide reductase (RXN-18331)
   dihydrolipoamide + NAD+ ⇌ lipoamide + NADH + H+  (system)
   Genes: g3033
   Evidence: PMID 8769129

404. (R)-lipoate reductase (RXN-18330)
   dihydrolipoate + NAD+ ⇌ (R)-lipoate + NADH + H+  (system)
   Genes: g3033
   Evidence: PMID 8769129

405. F- channel (TRANS-RXN0-498)
   ⇌
   Genes: g1016

406. autoinducer 2 exporter (TRANS-RXN0-453)
   ⇌
   Genes: g1169 or g3221

407. acetoacetate transporter (TRANS-RXN0-281)
   →
   Genes: g1226

408. sulfadiazine efflux pump (TRANS-RXN-351)
   →
   Genes: g1824

409. beta-isopropylmalate dehydrogenase;3-isopropylmalate dehydrogenase (decarboxylating) (RXN-13158), EC 1.1.1.85
   (2R,3S)-3-isopropylmalate + NAD+ → 4-methyl-2-oxopentanoate + CO2 + NADH  (system)
   Genes: g0731 or g3631

410. transport of a glycerophosphodiester (TRANS-RXN0-573)
   ATP + H2O → ADP + H+ + phosphate  (system)
   Genes: g0166 or g0167 or g0169 or g1383 or g1384 or g1385 or g1386 or g2190 or g2191 or g2192 or g2193 or g3000 or g3052 or g3053 or g3406

411. Sodium independent arginine transport;L-arginine exporter;sodium independent arginine plasma membrane transport (RXN66-448)
   ⇌
   Genes: g2817

412. L-arginine transporter (ABC-4-RXN), EC 7.4.2.1
   ATP + H2O → ADP + H+ + phosphate  (system)
   Genes: g0736 or g0737 or g0738 or g0740 or g3622 or g3623 or g3624 or g3820

413. transport of molybdate;molybdate ABC transporter (ABC-19-RXN)
   ATP + H2O → ADP + H+ + phosphate  (system)
   Genes: g1084 or g1085 or g1400 or g3193 or g3194 or g3195 or g3196

414. biotin transporter (TRANS-RXN0-240)
   →
   Genes: g3336
   Evidence: PMID 17301237

415. CCCP efflux pump (TRANS-RXN-364)
   →
   Genes: g3009

416. deoxycholate:Na+ antiport (TRANS-RXN-349)
   ⇌
   Genes: g3291

417. diaminopimelate ABC transporter (TRANS-RXN-291)
   ATP + H2O → ADP + H+ + phosphate  (system)
   Genes: g0735 or g1343 or g1344 or g1345 or g3625

418. flavin adenine dinucleotide (FAD) export (TRANS-RXN-272)
   →
   Genes: g3852

419. transport of alpha-D-galactofuranose (TRANS-RXN0-491)
   ATP + H2O → ADP + H+ + phosphate  (system)
   Genes: g1510 or g1511

420. transport of L-leucine;L-leucine transport (ABC-35-RXN), EC 7.4.2.2
   ATP + H2O → ADP + H+ + phosphate  (system)
   Genes: g0246 or g0247 or g0249 or g0250 or g1709 or g1710 or g1712 or g2094 or g2096 or g2097 or g2098

421. transport of L-isoleucine (ABC-15-RXN), EC 7.4.2.2
   ATP + H2O → ADP + H+ + phosphate  (system)
   Genes: g0246 or g0247 or g0249 or g0250 or g1709 or g1710 or g1712 or g2094 or g2096 or g2097 or g2098

422. 2,3-diketo-L-gulonate:Na+ symporter (TRANS-RXN0-235)
   →
   Genes: g0131 or g0132 or g0503 or g0828 or g0830 or g1079 or g1080 or g1081 or g1245 or g1527 or g1642 or g1689 or g1691 or g1786 or g1788 or g2379 or g2629 or g2631 or g2979 or g2981

423. methionine transport (TRANS-RXN0-202)
   ATP + H2O → ADP + H+ + phosphate  (system)
   Genes: g2435 or g3663 or g3664 or g3665 or g3762

424. water channel AqpZ (TRANS-RXN-145)
   ⇌
   Genes: g1864

425. propionate transporter (TRANS-RXN0-505)
   →
   Genes: g3328 or g3330

426. transport of L-glutamine (ABC-12-RXN), EC 7.4.2.1
   ATP + H2O → ADP + H+ + phosphate  (system)
   Genes: g1899 or g1900 or g1901 or g2731 or g2732 or g2733 or g3827

427. TatABCE protein export complex (TRANS-RXN0-181)
   →
   Genes: g1197 or g1198 or g1199

428. glycine betaine ABC transporter (TRANS-RXN-283)
   ATP + H2O → ADP + H+ + phosphate  (system)
   Genes: g3205 or g3206 or g3207 or g3208 or g3752 or g3753 or g3754 or g3755

429. transport of ferrichrome (RXN0-1701)
   →
   Genes: g0297 or g1497 or g1767 or g2973 or g3891 or g3892

430. K+ transporting ATPase (TRANS-RXN-2)
   ATP + H2O → ADP + H+ + phosphate  (system)
   Genes: g3418 or g3419 or g3420

431. alkyl hydroperoxide reductase (R4-RXN)
   Alkyl-Hydro-Peroxides + NADH + H+ → Alcohols + NAD+ + H2O  (system)
   Genes: g1025 or g3168 or g3169

432. Ni2+ transporter (TRANS-RXN-141B)
   →
   Genes: g0816

433. chenodeoxycholate efflux pump (TRANS-RXN0-592)
   →
   Genes: g3009 or g3012 or g3177

434. sulfoquinovosidase (RXN-17701), EC 3.2.1.199
   1-(6-sulfo-alpha-D-quinovosyl)glycerol + H2O → 6-sulfo-D-quinovose + glycerol  (system)
   Genes: g0123

435. sulfoquinovosidase (RXN-17700), EC 3.2.1.199
   SULFOQUINOVOSYLDIACYLGLYCEROL + H2O → 1,2-Diacyl-sn-glycerol + 6-sulfo-D-quinovose  (system)
   Genes: g0123

436. protein deglycase;L-lysine-N-1-hydroxypropan-2-one deglycase (RXN-17632), EC 3.5.1.124
   N(6)-(1-hydroxy-2-oxopropyl)-L-lysine residue + H2O → (R)-lactate + Protein-L-lysine  (system)
   Genes: g0810 or g3128

437. peptidyl-lysine acetyltransferase (RXN0-7160)
   acetyl-CoA + Protein-L-lysine → CoA + CPD3O-0 + H+  (system)
   Genes: g3843

438. protein-lysine deacetylase (RXN0-7078)
   CPD3O-0 + NAD+ + H2O → 2''-O-acetyl-ADP-ribose + nicotinamide + Protein-L-lysine  (system)
   Genes: g2561

439. NADH cupric reductase (R170-RXN)
   2 Cu2+ + NADH → 2 Cu+ + NAD+ + H+  (system)
   Genes: g2493 or g3198

440. tryptophan synthase (TRYPSYN-RXN), EC 4.2.1.20
   (1S,2R)-1-C-(indol-3-yl)glycerol 3-phosphate + L-serine → D-glyceraldehyde 3-phosphate + L-tryptophan + H2O  (system)
   Genes: g3636 or g3637

441. transport of lipopolysaccharide (TRANS-RXN-237)
   ATP + H2O → ADP + H+ + phosphate  (system)
   Genes: g0394 or g0395 or g2532 or g2533

442. Na(+)-translocating NADH-quinone reductase (TRANS-RXN-214), EC 7.2.1.1
   NADH + H+ + UQ → NAD+ + UQH2  (system)
   Genes: g0049 or g0052 or g0054 or g3581 or g3582 or g3583 or g3584 or g3585 or g3586

443. endolytic murein transglycosylase (RXN-17393), EC 4.2.2.n2
   a nascent peptidoglycan (meso-DAP containing) → a mature peptidoglycan strand with 1,6-anhydro-MurNAc terminus + a nascent peptidoglycan (meso-DAP containing) with GlcNAc terminus  (system)
   Genes: g0317

444. peptidoglycan lytic endotransglycosylase (RXN-17392), EC 4.2.2.n2
   a mature peptidoglycan (meso-diaminopimelate containing) → a mature peptidoglycan strand with GlcNAc terminus + a mature peptidoglycan strand with 1,6-anhydro-MurNAc terminus  (system)
   Genes: g0417 or g0691 or g3563 or g3773

445. thiopurine S-methyltransferase (THIOPURINE-S-METHYLTRANSFERASE-RXN), EC 2.1.1.67
   S-Adenosyl-L-methionine + Thiopurines → S-adenosyl-L-homocysteine + H+ + Thiopurine-Methylethers  (system)
   Genes: g3189

446. C40-hydroxyphthioceranyl-CoA synthase (RXN-17324)
   8 (S)-methylmalonyl-CoA + 15 NADPH + 23 H+ + Palmitoyl-ACP → C40-hydroxyphthioceranyl-PKS2 + 8 CO2 + 8 CoA + 15 NADP+ + 7 H2O  (system)
   Genes: g0864

447. C40-phthioceranyl-CoA synthase (RXN-17321)
   8 (S)-methylmalonyl-CoA + 16 NADPH + 24 H+ + Palmitoyl-ACP → C40-phthioceranyl-PKS2 + 8 CO2 + 8 CoA + 16 NADP+ + 8 H2O  (system)
   Genes: g0864

448. purine nucleoside phosphorylase;purine-nucleoside:phosphate ribosyltransferase (PNP-RXN), EC 2.4.2.1
   phosphate + Purine-Ribonucleosides ⇌ Purine-Bases + alpha-D-ribose-1-phosphate  (system)
   Genes: g2888

449. tartrate dehydrogenase;L-tartrate dehydrogenase (TARTRATE-DEHYDROGENASE-RXN), EC 1.1.1.93
   NAD+ + L-tartrate ⇌ 2-hydroxy-3-oxosuccinate + NADH + H+  (system)
   Genes: g0731

450. C37-phthioceranyl-CoA synthase (RXN-17202)
   7 (S)-methylmalonyl-CoA + 14 NADPH + 21 H+ + Palmitoyl-ACP → C37-phthioceranyl-PKS2 + 7 CO2 + 7 CoA + 14 NADP+ + 7 H2O  (system)
   Genes: g0864

451. phenylserine aldolase (PHENYLSERINE-ALDOLASE-RXN), EC 4.1.2.26
   L-threo-3-phenylserine → benzaldehyde + glycine  (system)
   Genes: g2818

452. peptidyl-prolyl cis-trans isomerase;Peptidyl-prolyl cis-trans isomerase B (PEPTIDYLPROLYL-ISOMERASE-RXN), EC 5.2.1.8
   Peptidylproline (omega=180) ⇌ Peptidylproline (omega=0)  (system)
   Genes: g0194 or g0988 or g1336 or g1370 or g3069 or g3741 or g3748

453. ribonucleoside-diphosphate kinase;nucleoside diphosphate kinase (NUCLEOSIDE-DIP-KIN-RXN), EC 2.7.4.6
   ATP + Nucleoside-Diphosphates → ADP + Nucleoside-Triphosphates  (system)
   Genes: g2611

454. nucleoside triphosphate pyrophosphohydrolase (NUCLEOTIDE-PYROPHOSPHATASE-RXN), EC 3.6.1.9
   Nucleoside-Triphosphates + H2O → Nucleoside-Monophosphates + diphosphate + H+  (system)
   Genes: g0271

455. methylthioalkylmalate dehydrogenase (RXNQT-4178), EC 1.1.1.85
   3-[(7'-methylsulfanyl)heptyl]malate + NAD+ → CO2 + 10-(methylsulfanyl)-2-oxodecanoate + NADH  (system)
   Genes: g3631

456. methylthioalkylmalate dehydrogenase (RXNQT-4174), EC 1.1.1.85
   3-[(6'-methylsulfanyl)hexyl]malate + NAD+ → CO2 + 9-(methylsulfanyl)-2-oxononanoate + NADH  (system)
   Genes: g3631

457. methylthioalkylmalate dehydrogenase (RXNQT-4171), EC 1.1.1.85
   3-[(5'-methylsulfanyl)pentyl]malate + NAD+ → CO2 + 8-(methylsulfanyl)-2-oxooctanoate + NADH  (system)
   Genes: g3631

458. methylthioalkylmalate dehydrogenase (RXNQT-4168), EC 1.1.1.85
   3-[(4'-methylsulfanyl)butyl]malate + NAD+ → CO2 + 7-(methylsulfanyl)-2-oxoheptanoate + NADH  (system)
   Genes: g3631

459. methylthioalkylmalate dehydrogenase (RXNQT-4165), EC 1.1.1.85
   3-[(3'-methylsulfanyl)propyl]malate + NAD+ → CO2 + 6-(methylsulfanyl)-2-oxohexanoate + NADH  (system)
   Genes: g3631

460. methylglyoxal synthase (METHGLYSYN-RXN), EC 4.2.3.3
   glycerone phosphate → methylglyoxal + phosphate  (system)
   Genes: g3399

461. glyoxalase;glyoxalase III (GLYOXIII-RXN), EC 4.2.1.130
   methylglyoxal + H2O → (R)-lactate + H+  (system)
   Genes: g0810 or g3128

462. lysophospholipase;phospholipase B;Neuropathy Target Esterase (LYSOPHOSPHOLIPASE-RXN), EC 3.1.1.5
   1-Acyl-sn-glycero-3-phosphocholines + H2O → Carboxylates + sn-glycero-3-phosphocholine + H+  (system)
   Genes: g0656 or g3139

463. polyphenol oxidase (RXN-16312)
   2 syringaldazine + oxygen → 2 tetramethoxy azobismethylene quinine + 2 H2O  (system)
   Genes: g1286

464. L-allo-threonine aldolase (LTAA-RXN), EC 4.1.2.48, 4.1.2.49
   L-allo-threonine → acetaldehyde + glycine  (system)
   Genes: g2818

465. glutamine synthetase deadenylase (GSDEADENYLATION-RXN), EC 2.7.7.89
   Glutamine-synthetase-adenylyl-Tyr + phosphate → ADP + GLYCOGENIN  (system)
   Genes: g1216

466. glutamine synthetase adenylyltransferase (GSADENYLATION-RXN), EC 2.7.7.42
   ATP + GLYCOGENIN → Glutamine-synthetase-adenylyl-Tyr + diphosphate  (system)
   Genes: g1216

467. short-chain acyl-CoA dehydrogenase (RXN-13449), EC 1.3.8.1
   ETF-Oxidized + H+ + Saturated-Fatty-Acyl-CoA → ETF-Reduced + trans-2,3-dehydroacyl-CoA  (system)
   Genes: g0245

468. electron transfer flavoprotein-ubiquinone oxidoreductase (RXN66-550), EC 1.5.5.1
   ETF-Reduced + UQ → ETF-Oxidized + H+ + UQH2  (system)
   Genes: g0310

469. acyl-CoA dehydrogenase (RXN-17796)
   (5Z)-dodecenoyl-CoA + ETF-Oxidized + H+ → (2E,5Z)-dodecenoyl-CoA + ETF-Reduced  (system)
   Genes: g0165

470. long-chain-acyl-CoA dehydrogenase (LONG-CHAIN-ACYL-COA-DEHYDROGENASE-RXN), EC 1.3.8.8
   ETF-Oxidized + Saturated-Fatty-Acyl-CoA + H+ ⇌ ETF-Reduced + trans-2,3-dehydroacyl-CoA  (system)
   Genes: g3297

471. acyl-CoA dehydrogenase (RXN-17792)
   (7Z)-tetradecenoyl-CoA + ETF-Oxidized + H+ → (2E,7Z)-tetradecenoyl-CoA + ETF-Reduced  (system)
   Genes: g0165

472. acyl-CoA dehydrogenase (RXN-17788)
   palmitoleoyl-CoA + ETF-Oxidized + H+ → (2E,9Z)-hexadecenoyl-CoA + ETF-Reduced  (system)
   Genes: g0165

473. acyl-CoA dehydrogenase (RXN-17784)
   cis-vaccenoyl-CoA + ETF-Oxidized + H+ → (2E,11Z)-octadecenoyl-CoA + ETF-Reduced  (system)
   Genes: g0165

474. acyl-CoA dehydrogenase (RXN-17783)
   (5Z)-tetradecenoyl-CoA + ETF-Oxidized + H+ → (2E,5Z)-tetradecenoyl-CoA + ETF-Reduced  (system)
   Genes: g0165

475. acyl-CoA dehydrogenase (RXN-17779)
   (7Z)-hexadecenoyl-CoA + ETF-Oxidized + H+ → (2E,7Z)-hexadecenoyl-CoA + ETF-Reduced  (system)
   Genes: g0165

476. acyl-CoA dehydrogenase (RXN-17775)
   ETF-Oxidized + oleoyl-CoA + H+ → (2E,9Z)-octadecenoyl-CoA + ETF-Reduced  (system)
   Genes: g0165

477. phosphotyrosine-protein phosphatase;protein-tyrosine phosphatase;protein-tyrosine-phosphatase (PROTEIN-TYROSINE-PHOSPHATASE-RXN), EC 3.1.3.48
   L-tyrosine-phosphate residue + H2O → phosphate + Protein-Tyrosines  (system)
   Genes: g0333

478. tyrosine kinase;tyrosine-protein kinase;protein-tyrosine kinase (2.7.10.1-RXN), EC 2.7.10.2, 2.7.12.1, 2.7.10.1
   ATP + Protein-Tyrosines → ADP + H+ + L-tyrosine-phosphate residue  (system)
   Genes: g1896

479. dihydroorotate dehydrogenase (MQ) (RXN0-6554), EC 1.3.5.2
   (S)-dihydroorotate + Menaquinones → MQH2 + orotate  (system)
   Genes: g3093

480. menaquinol oxidase (RXN-12164)
   2 MQH2 + oxygen → 2 Menaquinones + 2 H2O  (system)
   Genes: g3345
   Evidence: PMID 20351111, 7575098, 8388393

481. NADH:menaquinone oxidoreductase (RXN0-7123)
   Menaquinones + NADH + H+ → MQH2 + NAD+  (system)
   Genes: g2493 or g3198